Pathway: Pentose and glucuronate interconversions - Streptococcus pneumoniae JJA (serotype 14)
KEGG pathway sjj00040
Organism: Streptococcus pneumoniae JJA (serotype 14) (Prokaryotes > Bacteria > Bacilli > Streptococcus)
Derived from the reference map by orthology, which does not show that the pathway is active here.
Class: Metabolism > Carbohydrate metabolism

[Reactions]
  UDP-glucose <=> UDP-glucuronate. UDP-glucose + H2O + 2 NAD+ <=> UDP-glucuronate + 2 NADH + 2 H+ (R00286, EC 1.1.1.22). Catalysed by UDPglucose 6-dehydrogenase: SPJ_0170.
  D-Glucose 1-phosphate => UDP-glucose. UTP + D-Glucose 1-phosphate <=> Diphosphate + UDP-glucose (R00289, EC 2.7.7.9). Catalysed by UTP--glucose-1-phosphate uridylyltransferase: galU (SPJ_2113).
  3-Dehydro-L-gulonate 6-phosphate => L-Xylulose 5-phosphate. 3-Dehydro-L-gulonate 6-phosphate + H+ <=> L-Xylulose 5-phosphate + CO2 (R07125, EC 4.1.1.85). Catalysed by 3-dehydro-L-gulonate-6-phosphate decarboxylase: SPJ_2041.
  L-Xylulose <=> L-Xylulose 1-phosphate. ATP + L-Xylulose <=> ADP + L-Xylulose 1-phosphate (R01902, EC 2.7.1.5). Catalysed by rhamnulokinase: SPJ_2193.
  D-Ribulose 5-phosphate <=> D-Xylulose 5-phosphate (R01529, EC 5.1.3.1). Catalysed by ribulose-phosphate 3-epimerase: rpe (SPJ_1975).
  D-Ribitol 5-phosphate <=> D-Ribulose 5-phosphate. D-Ribitol 5-phosphate + NADP+ <=> D-Ribulose 5-phosphate + NADPH + H+ (R01525, EC 1.1.1.405). Catalysed by ribitol-5-phosphate 2-dehydrogenase (NADP+): SPJ_1184.
  D-Arabinose <=> D-Ribulose (R01577, EC 5.3.1.3). Catalysed by L-fucose/D-arabinose isomerase: fucI (SPJ_2184).
  D-Ribulose 1-phosphate <=> Glycerone phosphate + Glycolaldehyde (R12696, EC 4.1.2.17). Catalysed by L-fuculose-phosphate aldolase: SPJ_2192.
  L-Ribulose 5-phosphate <=> L-Xylulose 5-phosphate (R03244, EC 5.1.3.22). Catalysed by L-ribulose-5-phosphate 3-epimerase: SPJ_2040.
  L-Ribulose 5-phosphate <=> D-Xylulose 5-phosphate (R05850, EC 5.1.3.4). Catalysed by L-ribulose-5-phosphate 4-epimerase: SPJ_2039.
  D-Ribitol 5-phosphate <=> CDP-ribitol. CTP + D-Ribitol 5-phosphate <=> Diphosphate + CDP-ribitol (R02921, EC 2.7.7.40). Catalysed by D-ribitol-5-phosphate cytidylyltransferase: SPJ_1185.
